A KEGG organism pathway
Organism: Rahnella victoriana (Prokaryotes > Bacteria > Enterobacteria > Rahnella) (part 2 of 3)
The steps and any description are KEGG's general ones. This genome's genes are matched to them by orthology.

## Reaction sequence 14
5. (R)-Pantoate + beta-Alanine <=> Pantothenate. ATP + (R)-Pantoate + beta-Alanine <=> AMP + Diphosphate + Pantothenate (R02473, EC 6.3.2.1). Catalysed by pantoate--beta-alanine ligase: panC (J9880_03870).

## Reaction sequence 15
1. 3-Methyl-2-oxobutanoic acid + Acetyl-CoA <=> alpha-Isopropylmalate. alpha-Isopropylmalate + CoA <=> Acetyl-CoA + 3-Methyl-2-oxobutanoic acid + H2O (R01213, EC 2.3.3.13). Catalysed by 2-isopropylmalate synthase: leuA (J9880_00885), leuA (J9880_04245).
2. alpha-Isopropylmalate <=> (2R,3S)-3-Isopropylmalate. alpha-Isopropylmalate <=> 2-Isopropylmaleate + H2O (R03968, EC 4.2.1.33). Catalysed by 3-isopropylmalate/(R)-2-methylmalate dehydratase large subunit: leuC (J9880_04255), leuC (J9880_14860); 3-isopropylmalate/(R)-2-methylmalate dehydratase small subunit: leuD (J9880_04260), leuD (J9880_14855). Then: (2R,3S)-3-Isopropylmalate <=> 2-Isopropylmaleate + H2O (R04001, EC 4.2.1.33). Catalysed by 3-isopropylmalate/(R)-2-methylmalate dehydratase large subunit: leuC; 3-isopropylmalate/(R)-2-methylmalate dehydratase small subunit: leuD.
3. (2R,3S)-3-Isopropylmalate => 4-Methyl-2-oxopentanoate. (2R,3S)-3-Isopropylmalate + NAD+ <=> (2S)-2-Isopropyl-3-oxosuccinate + NADH + H+ (R04426, EC 1.1.1.85). Catalysed by 3-isopropylmalate dehydrogenase: leuB (J9880_04250). Then: 4-Methyl-2-oxopentanoate + CO2 <=> (2S)-2-Isopropyl-3-oxosuccinate (R01652). Non-enzymatic.

## Reaction sequence 16
1. Chorismate <=> Prephenate (R01715, EC 5.4.99.5). Catalysed by chorismate mutase / prephenate dehydratase: pheA (J9880_11220); chorismate mutase / prephenate dehydrogenase: tyrA (J9880_11215).
2. Prephenate <=> Phenylpyruvate. Prephenate <=> Phenylpyruvate + H2O + CO2 (R01373, EC 4.2.1.51, 4.2.1.91). Catalysed by cyclohexadienyl dehydratase: J9880_05885; chorismate mutase / prephenate dehydratase: pheA.
3. Phenylpyruvate <=> L-Phenylalanine. L-Phenylalanine + 2-Oxoglutarate <=> Phenylpyruvate + L-Glutamate (R00694, EC 2.6.1.1, 2.6.1.57, 2.6.1.9). Catalysed by aspartate aminotransferase: J9880_15860; aspartate aminotransferase: J9880_15365; histidinol-phosphate aminotransferase: hisC; aromatic-amino-acid transaminase: J9880_05860.

## Reaction sequence 17
1. L-Serine <=> O-Acetyl-L-serine. L-Serine + Acetyl-CoA <=> O-Acetyl-L-serine + CoA (R00586, EC 2.3.1.30). Catalysed by serine O-acetyltransferase: cysE (J9880_07215).
2. O-Acetyl-L-serine + Hydrogen sulfide <=> L-Cysteine. O-Acetyl-L-serine + Hydrogen sulfide <=> L-Cysteine + Acetate (R00897, EC 2.5.1.47). Catalysed by cysteine synthase: cysK (J9880_13345).

## Reaction sequence 18 (genes listed for only part of it)
1. Dimethylallyl diphosphate + Isopentenyl diphosphate <=> Geranyl diphosphate. Dimethylallyl diphosphate + Isopentenyl diphosphate <=> Diphosphate + Geranyl diphosphate (R01658, EC 2.5.1.1). Catalysed by farnesyl diphosphate synthase: ispA (J9880_02595).
2. Geranyl diphosphate + Isopentenyl diphosphate <=> trans,trans-Farnesyl diphosphate. Geranyl diphosphate + Isopentenyl diphosphate <=> Diphosphate + trans,trans-Farnesyl diphosphate (R02003, EC 2.5.1.10). Catalysed by farnesyl diphosphate synthase: ispA.
3. trans,trans-Farnesyl diphosphate + Isopentenyl diphosphate <=> Geranylgeranyl diphosphate. Reaction R02061. No gene is listed for this step.

## Reaction sequence 19 (genes listed for only part of it)
1. L-Aspartate <=> 4-Phospho-L-aspartate. Reaction R00480 (lysC, thrA, J9880_07085), as in step 1 of reaction sequence 12.
2. 4-Phospho-L-aspartate <=> L-Aspartate 4-semialdehyde. Reaction R02291 (asd), as in step 2 of reaction sequence 12.
3. L-Aspartate 4-semialdehyde <=> (2S,4S)-4-Hydroxy-2,3,4,5-tetrahydrodipicolinate. L-Aspartate 4-semialdehyde + Pyruvate <=> (2S,4S)-4-Hydroxy-2,3,4,5-tetrahydrodipicolinate + H2O (R10147, EC 4.3.3.7). Catalysed by 4-hydroxy-tetrahydrodipicolinate synthase: dapA (J9880_02065), J9880_15880, dapA (J9880_20695), J9880_22185, J9880_23095.
4. (2S,4S)-4-Hydroxy-2,3,4,5-tetrahydrodipicolinate <=> 2,3,4,5-Tetrahydrodipicolinate. 2,3,4,5-Tetrahydrodipicolinate + NAD+ + H2O <=> (2S,4S)-4-Hydroxy-2,3,4,5-tetrahydrodipicolinate + NADH + H+ (R04198, EC 1.17.1.8). Catalysed by 4-hydroxy-tetrahydrodipicolinate reductase: dapB (J9880_04385). Alternatively: 2,3,4,5-Tetrahydrodipicolinate + NADP+ + H2O <=> (2S,4S)-4-Hydroxy-2,3,4,5-tetrahydrodipicolinate + NADPH + H+ (R04199, EC 1.17.1.8). Catalysed by 4-hydroxy-tetrahydrodipicolinate reductase: dapB.
5. 2,3,4,5-Tetrahydrodipicolinate <=> LL-2,6-Diaminoheptanedioate. Reaction R07613. No gene is listed for this step.
6. LL-2,6-Diaminoheptanedioate <=> meso-2,6-Diaminoheptanedioate (R02735, EC 5.1.1.7). Catalysed by diaminopimelate epimerase: dapF (J9880_06710), dapF (J9880_20275).
7. meso-2,6-Diaminoheptanedioate <=> L-Lysine. meso-2,6-Diaminoheptanedioate <=> L-Lysine + CO2 (R00451, EC 4.1.1.20). Catalysed by diaminopimelate decarboxylase: lysA (J9880_11670), J9880_23005.

## Reaction sequence 20 (genes listed for only part of it)
1. Chorismate <=> Anthranilate. Chorismate + Ammonia <=> Anthranilate + Pyruvate + H2O (R00985, EC 4.1.3.27). Catalysed by anthranilate synthase component I: J9880_20060. Alternatively: Chorismate + L-Glutamine <=> Anthranilate + Pyruvate + L-Glutamate (R00986, EC 4.1.3.27). Catalysed by anthranilate synthase component I: J9880_20060.
2. Anthranilate <=> N-(5-Phospho-D-ribosyl)anthranilate. Reaction R01073. No gene is listed for this step.
3. N-(5-Phospho-D-ribosyl)anthranilate <=> 1-(2-Carboxyphenylamino)-1-deoxy-D-ribulose 5-phosphate (R03509, EC 5.3.1.24). Catalysed by indole-3-glycerol phosphate synthase / phosphoribosylanthranilate isomerase: trpCF (J9880_20070).
4. 1-(2-Carboxyphenylamino)-1-deoxy-D-ribulose 5-phosphate <=> Indoleglycerol phosphate. 1-(2-Carboxyphenylamino)-1-deoxy-D-ribulose 5-phosphate <=> Indoleglycerol phosphate + CO2 + H2O (R03508, EC 4.1.1.48). Catalysed by indole-3-glycerol phosphate synthase / phosphoribosylanthranilate isomerase: trpCF.
5. Indoleglycerol phosphate <=> L-Tryptophan. L-Serine + Indoleglycerol phosphate <=> L-Tryptophan + D-Glyceraldehyde 3-phosphate + H2O (R02722, EC 4.2.1.20). Catalysed by tryptophan synthase alpha chain: trpA (J9880_20080); tryptophan synthase beta chain: trpB (J9880_20075).

## Reaction sequence 21 (genes listed for only part of it)
1. Ammonia <=> L-Glutamine. ATP + L-Glutamate + Ammonia <=> ADP + Orthophosphate + L-Glutamine (R00253, EC 6.3.1.2). Catalysed by glutamine synthetase: glnA (J9880_07475).
2. L-Glutamine <=> Carbamoyl phosphate. 2 ATP + L-Glutamine + HCO3- + H2O <=> 2 ADP + Orthophosphate + L-Glutamate + Carbamoyl phosphate (R00575, EC 6.3.5.5). Catalysed by carbamoyl-phosphate synthase large subunit: carB (J9880_04375); carbamoyl-phosphate synthase small subunit: carA (J9880_04380).
3. Carbamoyl phosphate <=> L-Citrulline. Carbamoyl phosphate + L-Ornithine <=> Orthophosphate + L-Citrulline (R01398, EC 2.1.3.3). Catalysed by ornithine carbamoyltransferase: argF (J9880_05010).
4. L-Citrulline <=> N-(L-Arginino)succinate. ATP + L-Citrulline + L-Aspartate <=> AMP + Diphosphate + N-(L-Arginino)succinate (R01954, EC 6.3.4.5). Catalysed by argininosuccinate synthase: argG (J9880_11510).
5. N-(L-Arginino)succinate <=> L-Arginine. N-(L-Arginino)succinate <=> Fumarate + L-Arginine (R01086, EC 4.3.2.1). Catalysed by argininosuccinate lyase: argH (J9880_07055).
6. L-Arginine <=> CO2 + Ammonia. Reaction R13308. No gene is listed for this step.

## Reaction sequence 22 (genes listed for only part of it)
1. D-Glucose 1-phosphate <=> dTDP-glucose. dTTP + D-Glucose 1-phosphate <=> Diphosphate + dTDP-glucose (R02328, EC 2.7.7.24). Catalysed by glucose-1-phosphate thymidylyltransferase: rfbA (J9880_06805).
2. dTDP-glucose <=> dTDP-4-oxo-6-deoxy-D-glucose. dTDP-glucose <=> dTDP-4-oxo-6-deoxy-D-glucose + H2O (R06513, EC 4.2.1.46). Catalysed by dTDP-glucose 4,6-dehydratase: rffG (J9880_06810).
3. dTDP-4-oxo-6-deoxy-D-glucose <=> dTDP-4-dehydro-beta-L-rhamnose. Reaction R06514. No gene is listed for this step.
4. dTDP-4-dehydro-beta-L-rhamnose <=> dTDP-L-rhamnose. Reaction R02777. No gene is listed for this step.

## Further reactions
- 3-Oxo-OPC8-CoA <=> OPC6-CoA. OPC6-CoA + Acetyl-CoA <=> CoA + 3-Oxo-OPC8-CoA (R07891, EC 2.3.1.16). Catalysed by acetyl-CoA acyltransferase: fadA (J9880_06275), fadI (J9880_13855).
- 3-Oxo-OPC6-CoA <=> OPC4-CoA. OPC4-CoA + Acetyl-CoA <=> CoA + 3-Oxo-OPC6-CoA (R07895, EC 2.3.1.16). Catalysed by acetyl-CoA acyltransferase: fadA, fadI.
- 3-Oxo-OPC4-CoA <=> (+)-7-Isojasmonic acid CoA. (+)-7-Isojasmonic acid CoA + Acetyl-CoA <=> CoA + 3-Oxo-OPC4-CoA (R07899, EC 2.3.1.16). Catalysed by acetyl-CoA acyltransferase: fadA, fadI.
- Acetyl-CoA <=> Acetoacetyl-CoA. 2 Acetyl-CoA <=> CoA + Acetoacetyl-CoA (R00238, EC 2.3.1.16). Catalysed by acetyl-CoA acyltransferase: fadA, fadI.
- trans-Anhydromevalonate 5-phosphate <=> Isopentenyl phosphate. trans-Anhydromevalonate 5-phosphate <=> Isopentenyl phosphate + CO2 (R12895, EC 4.1.1.126). Catalysed by flavin prenyltransferase: J9880_12575, J9880_14000, J9880_23890.
- 2-Phosphoglycolate <=> Glycolate. 2-Phosphoglycolate + H2O <=> Glycolate + Orthophosphate (R01334, EC 3.1.3.18). Catalysed by phosphoglycolate phosphatase: J9880_09120, J9880_23575.
- Hydrogen peroxide <=> Oxygen. 2 Hydrogen peroxide <=> Oxygen + 2 H2O (R00009, EC 1.11.1.6). Catalysed by catalase: katE (J9880_06350), J9880_14230.
- Glycine <=> L-Serine. 5,10-Methylenetetrahydrofolate + Glycine + H2O <=> Tetrahydrofolate + L-Serine (R00945, EC 2.1.2.1). Catalysed by glycine hydroxymethyltransferase: J9880_12970.
- Hydroxypyruvate <=> D-Glycerate. D-Glycerate + NAD+ <=> Hydroxypyruvate + NADH + H+ (R01388, EC 1.1.1.81). Catalysed by glyoxylate/hydroxypyruvate/2-ketogluconate reductase: ghrB (J9880_07840); glyoxylate/hydroxypyruvate reductase: ghrA (J9880_16030).
- Hydroxypyruvate <=> D-Glycerate. D-Glycerate + NADP+ <=> Hydroxypyruvate + NADPH + H+ (R01392, EC 1.1.1.79, 1.1.1.81). Catalysed by glyoxylate/hydroxypyruvate/2-ketogluconate reductase: ghrB; glyoxylate/hydroxypyruvate reductase: ghrA.
- Glycine <=> Ammonia. Glycine + Tetrahydrofolate + NAD+ <=> 5,10-Methylenetetrahydrofolate + Ammonia + CO2 + NADH + H+ (R01221, EC 1.4.1.27). Catalysed by glycine cleavage system P protein (glycine dehydrogenase): gcvP (J9880_03125); dihydrolipoyl dehydrogenase: lpdA (J9880_04035); glycine cleavage system T protein (aminomethyltransferase): gcvT (J9880_03135); glycine cleavage system H protein: gcvH (J9880_03130).
- 3,4-Dihydroxy-L-phenylalanine <=> 4,5-seco-Dopa. 3,4-Dihydroxy-L-phenylalanine + Oxygen <=> 4,5-seco-Dopa (R08836, EC 1.13.11.-). Catalysed by 4,5-DOPA dioxygenase extradiol: ygiD (J9880_10685).
- D-Fructose 6-phosphate <=> D-Mannose 6-phosphate. D-Mannose 6-phosphate <=> D-Fructose 6-phosphate (R00772, EC 5.3.1.8). Catalysed by mannose-6-phosphate isomerase: manA (J9880_18295).
- D-Mannose 6-phosphate <=> D-Mannose 1-phosphate (R01818, EC 5.4.2.8). Catalysed by phosphomannomutase: cpsG (J9880_03480), J9880_06565.
- D-Mannose 1-phosphate <=> GDP-mannose. GTP + D-Mannose 1-phosphate <=> Diphosphate + GDP-mannose (R00885, EC 2.7.7.13). Catalysed by mannose-1-phosphate guanylyltransferase: J9880_03485.
- Anthraniloyl-CoA <=> 2-Methylquinolin-4-ol. Anthraniloyl-CoA + 2 Malonyl-CoA <=> 2-Methylquinolin-4-ol + 3 CO2 + 3 CoA (R12049, EC 2.3.1.-). Catalysed by acyl carrier protein: acpP (J9880_00595), J9880_12150, J9880_12155, J9880_16885.
- Indoleglycerol phosphate <=> Indole. Indoleglycerol phosphate <=> Indole + D-Glyceraldehyde 3-phosphate (R02340, EC 4.2.1.20). Catalysed by tryptophan synthase alpha chain: trpA; tryptophan synthase beta chain: trpB.
- L-Methionine <=> S-Adenosyl-L-methionine. Orthophosphate + Diphosphate + S-Adenosyl-L-methionine <=> ATP + L-Methionine + H2O (R00177, EC 2.5.1.6). Catalysed by S-adenosylmethionine synthetase: metK (J9880_03305), metK (J9880_23755).
- L-Lysine <=> N6-Hydroxy-L-lysine. L-Lysine + Oxygen + NADPH + H+ <=> N6-Hydroxy-L-lysine + NADP+ + H2O (R00448, EC 1.14.13.59). Catalysed by lysine N6-hydroxylase: J9880_03080.
- Prephenate <=> L-Arogenate. Oxaloacetate + L-Arogenate <=> L-Aspartate + Prephenate (R01731, EC 2.6.1.57). Catalysed by aromatic-amino-acid transaminase: J9880_05860.
- L-Arogenate <=> L-Phenylalanine. L-Arogenate <=> L-Phenylalanine + H2O + CO2 (R00691, EC 4.2.1.51, 4.2.1.91). Catalysed by cyclohexadienyl dehydratase: J9880_05885; chorismate mutase / prephenate dehydratase: pheA.
- 3-Dehydroshikimate <=> 3,4-Dihydroxybenzoate. 3-Dehydroshikimate <=> 3,4-Dihydroxybenzoate + H2O (R01627, EC 4.2.1.118). Catalysed by 3-dehydroshikimate dehydratase: J9880_12585.
- L-Lysine <=> Cadaverine. L-Lysine <=> Cadaverine + CO2 (R00462, EC 4.1.1.18). Catalysed by lysine decarboxylase: J9880_12030; lysine decarboxylase: J9880_19425.
- Cadaverine => N-Hydroxycadaverine. Cadaverine + FADH2 + Oxygen <=> N-Hydroxycadaverine + FAD + H2O (R13598, EC 1.14.13.-). Catalysed by putrescine/cadaverine/1,3-diaminopropane N-hydroxylase: J9880_19430.
- L-Glutamate + L-Cysteine => gamma-L-Glutamyl-L-cysteine. ATP + L-Glutamate + L-Cysteine <=> ADP + Orthophosphate + gamma-L-Glutamyl-L-cysteine (R00894, EC 6.3.2.2). Catalysed by glutamate---cysteine ligase: gshA (J9880_11035).
- trans,trans-Farnesyl diphosphate <=> di-trans,poly-cis-Undecaprenyl diphosphate. trans,trans-Farnesyl diphosphate + 8 Isopentenyl diphosphate <=> di-trans,poly-cis-Undecaprenyl diphosphate + 8 Diphosphate (R06447, EC 2.5.1.31). Catalysed by undecaprenyl diphosphate synthase: ispU (J9880_11970).
- trans,trans-Farnesyl diphosphate <=> all-trans-Octaprenyl diphosphate. trans,trans-Farnesyl diphosphate + 5 Isopentenyl diphosphate <=> all-trans-Octaprenyl diphosphate + 5 Diphosphate (R09248, EC 2.5.1.90). Catalysed by octaprenyl-diphosphate synthase: ispB (J9880_10105).
- Acyl-carrier protein + Malonyl-CoA <=> Malonyl-[acyl-carrier protein]. Malonyl-CoA + Acyl-carrier protein <=> CoA + Malonyl-[acyl-carrier protein] (R01626, EC 2.3.1.39). Catalysed by [acyl-carrier-protein] S-malonyltransferase: fabD (J9880_00605).
- Acetyl-CoA <=> Malonyl-CoA. ATP + Acetyl-CoA + HCO3- <=> ADP + Orthophosphate + Malonyl-CoA (R00742, EC 6.4.1.2). Catalysed by acetyl-CoA carboxylase, biotin carboxylase subunit: accC (J9880_05565); acetyl-CoA carboxylase carboxyl transferase subunit alpha: accA (J9880_12025); acetyl-CoA carboxylase carboxyl transferase subunit beta: accD (J9880_13975); acetyl-CoA carboxylase biotin carboxyl carrier protein: accB (J9880_05560).
- Acetate <=> Acetyl-CoA. ATP + Acetate + CoA <=> AMP + Diphosphate + Acetyl-CoA (R00235, EC 6.2.1.1). Catalysed by acetyl-CoA synthetase: acs (J9880_09665).
- Propanoyl-CoA + Acetyl-CoA <=> 2-Methylacetoacetyl-CoA. Propanoyl-CoA + Acetyl-CoA <=> CoA + 2-Methylacetoacetyl-CoA (R00927, EC 2.3.1.16). Catalysed by acetyl-CoA acyltransferase: fadA, fadI.
- cis-beta-D-Glucosyl-2-hydroxycinnamate <=> cis-2-Hydroxycinnamate. cis-beta-D-Glucosyl-2-hydroxycinnamate + H2O <=> cis-2-Hydroxycinnamate + D-Glucose (R04998, EC 3.2.1.21). Catalysed by beta-glucosidase: bglX (J9880_10430).
- Acetaldehyde <=> Acetate. Acetaldehyde + NADP+ + H2O <=> Acetate + NADPH + H+ (R00711, EC 1.2.1.-). Catalysed by aldehyde dehydrogenase: J9880_08025.
- Malonyl-CoA <=> Dodecanoyl-[acyl-carrier protein]. Malonyl-CoA + Acetyl-CoA <=> Dodecanoyl-[acyl-carrier protein] (R11671). Catalysed by 3-oxoacyl-[acyl-carrier protein] reductase: fabG (J9880_00600), J9880_05730, J9880_05870, J9880_12210, J9880_15920, J9880_16890, J9880_19100; [acyl-carrier-protein] S-malonyltransferase: fabD.
- L-Aspartate <=> Oxaloacetate. L-Aspartate + 2-Oxoglutarate <=> Oxaloacetate + L-Glutamate (R00355, EC 2.6.1.1). Catalysed by aspartate aminotransferase: J9880_15860; aspartate aminotransferase: J9880_15365.
- Oxaloacetate <=> Phosphoenolpyruvate. ATP + Oxaloacetate <=> ADP + Phosphoenolpyruvate + CO2 (R00341, EC 4.1.1.49). Catalysed by phosphoenolpyruvate carboxykinase (ATP): pckA (J9880_09035).
- Pyruvate <=> Phosphoenolpyruvate. ATP + Pyruvate + H2O <=> AMP + Phosphoenolpyruvate + Orthophosphate (R00199, EC 2.7.9.2). Catalysed by pyruvate, water dikinase: ppsA (J9880_20900).
- Pyruvate <=> Phosphoenolpyruvate. ATP + Pyruvate <=> ADP + Phosphoenolpyruvate (R00200, EC 2.7.1.40). Catalysed by pyruvate kinase: pyk (J9880_19420), pykF (J9880_20830).
- Pyruvate <=> Acetyl-CoA. Pyruvate + CoA + NAD+ <=> Acetyl-CoA + CO2 + NADH + H+ (R00209, EC 1.2.1.104). Catalysed by pyruvate dehydrogenase E1 component: aceE (J9880_04045); dihydrolipoyl dehydrogenase: lpdA; pyruvate dehydrogenase E2 component (dihydrolipoyllysine-residue acetyltransferase): aceF (J9880_04040).
- Pyruvate <=> Acetyl-CoA. 2 Reduced ferredoxin + Acetyl-CoA + CO2 + 2 H+ <=> 2 Oxidized ferredoxin + Pyruvate + CoA (R01196, EC 1.2.7.1). Catalysed by pyruvate-ferredoxin/flavodoxin oxidoreductase: nifJ (J9880_19075).
- 4-Coumarate <=> 4-Hydroxystyrene. 4-Coumarate <=> 4-Hydroxystyrene + CO2 (R02952, EC 4.1.1.102). Catalysed by flavin prenyltransferase: J9880_12575, J9880_14000, J9880_23890.
- Sinapyl alcohol <=> Syringyl lignin (R03919, EC 1.11.1.21). Catalysed by catalase-peroxidase: katG (J9880_20450).
- L-Tyrosine <=> 3-(4-Hydroxyphenyl)pyruvate. L-Tyrosine + 2-Oxoglutarate <=> 3-(4-Hydroxyphenyl)pyruvate + L-Glutamate (R00734, EC 2.6.1.1, 2.6.1.57, 2.6.1.9). Catalysed by aspartate aminotransferase: J9880_15860; aspartate aminotransferase: J9880_15365; histidinol-phosphate aminotransferase: hisC; aromatic-amino-acid transaminase: J9880_05860.
- Coniferyl alcohol <=> Guaiacyl lignin (R02596, EC 1.11.1.21). Catalysed by catalase-peroxidase: katG.
- 4-Coumaryl alcohol <=> p-Hydroxyphenyl lignin (R04007, EC 1.11.1.21). Catalysed by catalase-peroxidase: katG.
- Dimethylallyl diphosphate <=> tRNA containing 6-isopentenyladenosine. Dimethylallyl diphosphate + tRNA adenine <=> Diphosphate + tRNA containing 6-isopentenyladenosine (R01122, EC 2.5.1.75). Catalysed by tRNA dimethylallyltransferase: miaA (J9880_09910).
- Dimethylallyl diphosphate <=> 1-Hydroxy-2-methyl-2-butenyl 4-diphosphate. Dimethylallyl diphosphate + 2 Oxidized ferredoxin + H2O <=> 1-Hydroxy-2-methyl-2-butenyl 4-diphosphate + 2 Reduced ferredoxin + 2 H+ (R08210, EC 1.17.7.4). Catalysed by 4-hydroxy-3-methylbut-2-en-1-yl diphosphate reductase: ispH.
- Menaquinone <=> Menaquinol. Menaquinone + H+ + NADH <=> Menaquinol + NAD+ (R02964, EC 1.6.5.2). Catalysed by NAD(P)H dehydrogenase (quinone): wrbA (J9880_19500); NAD(P)H dehydrogenase (quinone): J9880_22835.
- Phylloquinol <=> Phylloquinone. Phylloquinone + NADH + H+ <=> Phylloquinol + NAD+ (R03816, EC 1.6.5.2). Catalysed by NAD(P)H dehydrogenase (quinone): wrbA; NAD(P)H dehydrogenase (quinone): J9880_22835.
- (S)-2-Acetolactate <=> (R)-Acetoin. (S)-2-Acetolactate <=> (R)-Acetoin + CO2 (R02948, EC 4.1.1.5). Catalysed by acetolactate decarboxylase: budA (J9880_04795).
- Diacetyl <=> (S)-Acetoin. Diacetyl + NADH + H+ <=> (S)-Acetoin + NAD+ (R09078, EC 1.1.1.304). Catalysed by meso-butanediol dehydrogenase / (S,S)-butanediol dehydrogenase / diacetyl reductase: J9880_22315; meso-butanediol dehydrogenase / (S,S)-butanediol dehydrogenase / diacetyl reductase: J9880_06400.
- L-Valine <=> 3-Methyl-2-oxobutanoic acid. L-Valine + Pyruvate <=> 3-Methyl-2-oxobutanoic acid + L-Alanine (R01215, EC 2.6.1.66). Catalysed by valine--pyruvate aminotransferase: J9880_07830; alanine-synthesizing transaminase: J9880_14115.
- 2-Oxoglutarate <=> Succinyl-CoA. 2-Oxoglutarate + CoA + NAD+ <=> Succinyl-CoA + CO2 + NADH + H+ (R08549, EC 1.2.1.105). Catalysed by 2-oxoglutarate dehydrogenase E1 component: sucA (J9880_01420); dihydrolipoyl dehydrogenase: lpdA; 2-oxoglutarate dehydrogenase E2 component (dihydrolipoamide succinyltransferase): odhB (J9880_01415).
- L-Glutamate <=> 2-Oxoglutarate. 2 L-Glutamate + NADP+ <=> L-Glutamine + 2-Oxoglutarate + NADPH + H+ (R00114, EC 1.4.1.13). Catalysed by glutamate synthase (NADPH) large chain: gltB (J9880_05225); glutamate synthase (NADPH) small chain: J9880_05230.
- L-Glutamate <=> L-Glutamyl 5-phosphate. ATP + L-Glutamate <=> ADP + L-Glutamyl 5-phosphate (R00239, EC 2.7.2.11). Catalysed by glutamate 5-kinase: proB (J9880_12485).
- L-Glutamate <=> N-Acetyl-L-glutamate. Acetyl-CoA + L-Glutamate <=> CoA + N-Acetyl-L-glutamate (R00259, EC 2.3.1.1). Catalysed by amino-acid N-acetyltransferase: argA (J9880_11820).
- N-Acetyl-L-glutamate <=> N-Acetyl-L-glutamate 5-phosphate. ATP + N-Acetyl-L-glutamate <=> ADP + N-Acetyl-L-glutamate 5-phosphate (R02649, EC 2.7.2.8). Catalysed by acetylglutamate kinase: argB (J9880_07060).
- L-Glutamate + L-Aspartate 4-semialdehyde <=> 2-Oxoglutarate + L-2,4-Diaminobutanoate (R06977, EC 2.6.1.76). Catalysed by diaminobutyrate-2-oxoglutarate transaminase: J9880_24045.
- Links L-2,4-Diaminobutanoate and 1,3-Diaminopropane. L-2,4-Diaminobutanoate <=> 1,3-Diaminopropane + CO2 (R07650, EC 4.1.1.86). Catalysed by L-2,4-diaminobutyrate decarboxylase: J9880_24050.
- Uroporphyrinogen I <=> Coproporphyrinogen I. Uroporphyrinogen I <=> Coproporphyrinogen I + 4 CO2 (R04972, EC 4.1.1.37). Catalysed by uroporphyrinogen decarboxylase: hemE.
- Heme <=> Heme O. Heme + H2O + trans,trans-Farnesyl diphosphate <=> Heme O + Diphosphate (R07411, EC 2.5.1.141). Catalysed by heme o synthase: cyoE (J9880_02555).
- 3-Phospho-D-glycerate <=> 3-Phospho-D-glyceroyl phosphate. ATP + 3-Phospho-D-glycerate <=> ADP + 3-Phospho-D-glyceroyl phosphate (R01512, EC 2.7.2.3). Catalysed by phosphoglycerate kinase: pgk (J9880_03240).
- 3-Phospho-D-glycerate <=> 3-Phosphonooxypyruvate. 3-Phospho-D-glycerate + NAD+ <=> 3-Phosphonooxypyruvate + NADH + H+ (R01513, EC 1.1.1.95). Catalysed by D-3-phosphoglycerate dehydrogenase / 2-oxoglutarate reductase: serA (J9880_03175).
- L-Serine <=> Pyruvate. L-Serine <=> Pyruvate + Ammonia (R00220, EC 4.3.1.17, 4.3.1.19). Catalysed by L-serine dehydratase: J9880_00280, J9880_04765; threonine dehydratase: ilvA (J9880_06875).
- L-Serine <=> O-Phospho-L-serine. O-Phospho-L-serine + H2O <=> L-Serine + Orthophosphate (R00582, EC 3.1.3.3). Catalysed by phosphoserine phosphatase: serB (J9880_04585).
- O-Phospho-L-serine <=> 3-Phosphonooxypyruvate. O-Phospho-L-serine + 2-Oxoglutarate <=> 3-Phosphonooxypyruvate + L-Glutamate (R04173, EC 2.6.1.52). Catalysed by phosphoserine aminotransferase: J9880_02030, serC (J9880_15255).
- L-Cystathionine <=> L-Homocysteine. L-Cystathionine + H2O <=> L-Homocysteine + Ammonia + Pyruvate (R01286, EC 4.4.1.13). Catalysed by cysteine-S-conjugate beta-lyase: metC (J9880_10775); cysteine-S-conjugate beta-lyase: J9880_16120, J9880_18145.
- L-Homocysteine <=> L-Methionine. 5-Methyltetrahydrofolate + L-Homocysteine <=> Tetrahydrofolate + L-Methionine (R00946, EC 2.1.1.13). Catalysed by 5-methyltetrahydrofolate--homocysteine methyltransferase: metH (J9880_06015).
- 2-(2'-Methylthio)ethylmalic acid <=> 3-(2'-Methylthio)ethylmalic acid (R08620, EC 4.2.1.170). Catalysed by 3-isopropylmalate/(R)-2-methylmalate dehydratase large subunit: leuC.
- 2-Oxo-5-methylthiopentanoic acid <=> Homomethionine. 2-Oxo-5-methylthiopentanoic acid + L-Amino acid <=> Homomethionine + 2-Oxo acid (R08622, EC 2.6.1.-). Catalysed by branched-chain amino acid aminotransferase: J9880_06885.
- L-Homocysteine <=> L-Methionine. 5-Methyltetrahydropteroyltri-L-glutamate + L-Homocysteine <=> Tetrahydropteroyltri-L-glutamate + L-Methionine (R04405, EC 2.1.1.14). Catalysed by 5-methyltetrahydropteroyltriglutamate--homocysteine methyltransferase: metE (J9880_06405), J9880_22755.
- D-Glycerate <=> 2-Phospho-D-glycerate. D-Glycerate + ATP <=> 2-Phospho-D-glycerate + ADP (R08572, EC 2.7.1.165). Catalysed by glycerate 2-kinase: J9880_10825.
- 2-Phospho-D-glycerate <=> Phosphoenolpyruvate. 2-Phospho-D-glycerate <=> Phosphoenolpyruvate + H2O (R00658, EC 4.2.1.11). Catalysed by enolase 1/2/3: eno (J9880_10860).
- 2-Phospho-D-glycerate <=> 3-Phospho-D-glycerate (R01518, EC 5.4.2.11, 5.4.2.12). Catalysed by 2,3-bisphosphoglycerate-dependent phosphoglycerate mutase: gpmA (J9880_01290); 2,3-bisphosphoglycerate-independent phosphoglycerate mutase: gpmM (J9880_07240); 2,3-bisphosphoglycerate-dependent phosphoglycerate mutase: gpmB (J9880_04520).
- Ammonia <=> L-Glutamine. L-Glutamine + H2O <=> L-Glutamate + Ammonia (R00256, EC 3.5.1.2, 6.3.5.5). Catalysed by glutaminase: glsB (J9880_03415); carbamoyl-phosphate synthase large subunit: carB; carbamoyl-phosphate synthase small subunit: carA.
- L-Proline <=> (S)-1-Pyrroline-5-carboxylate. L-Proline + NAD+ <=> (S)-1-Pyrroline-5-carboxylate + NADH + H+ (R01248, EC 1.5.1.2). Catalysed by pyrroline-5-carboxylate reductase: proC (J9880_03385).
- L-Proline <=> (S)-1-Pyrroline-5-carboxylate. L-Proline + NADP+ <=> (S)-1-Pyrroline-5-carboxylate + NADPH + H+ (R01251, EC 1.5.1.2). Catalysed by pyrroline-5-carboxylate reductase: proC.
- L-Proline <=> (S)-1-Pyrroline-5-carboxylate. L-Proline + Quinone <=> (S)-1-Pyrroline-5-carboxylate + Hydroquinone (R01253, EC 1.5.5.2). Catalysed by RHH-type transcriptional regulator, proline utilization regulon repressor / proline dehydrogenase / delta 1-pyrroline-5-carboxylate dehydrogenase: putA (J9880_17475).
- ATP + Glycerol <=> ADP + sn-Glycerol 3-phosphate (R00847, EC 2.7.1.30). Catalysed by glycerol kinase: glpK (J9880_07150).
- Links Glycerol and Glycerone. Glycerol + NAD+ <=> Glycerone + NADH + H+ (R01034, EC 1.1.1.6). Catalysed by glycerol dehydrogenase: J9880_19670.
- ATP + Glycerone <=> ADP + Glycerone phosphate (R01011, EC 2.7.1.29). Catalysed by glycerone kinase: J9880_04760.
- Phosphatidate <=> CDP-diacylglycerol. CDP-diacylglycerol + H2O <=> CMP + Phosphatidate (R01797, EC 3.6.1.26). Catalysed by CDP-diacylglycerol pyrophosphatase: J9880_08415.
- CDP-diacylglycerol <=> Phosphatidylserine. CDP-diacylglycerol + L-Serine <=> CMP + Phosphatidylserine (R01800, EC 2.7.8.8). Catalysed by CDP-diacylglycerol---serine O-phosphatidyltransferase: pssA (J9880_11280).
- Phosphatidylserine <=> Phosphatidylethanolamine. Phosphatidylserine <=> Phosphatidylethanolamine + CO2 (R02055, EC 4.1.1.65). Catalysed by phosphatidylserine decarboxylase: asd (J9880_09855).
- Phosphatidate <=> CDP-diacylglycerol. CTP + Phosphatidate <=> Diphosphate + CDP-diacylglycerol (R01799, EC 2.7.7.41). Catalysed by phosphatidate cytidylyltransferase: cdsA (J9880_11975), J9880_14660.
- Phosphatidate <=> 1-Acyl-sn-glycerol 3-phosphate. Phosphatidate + CoA <=> 1-Acyl-sn-glycerol 3-phosphate + Acyl-CoA (R02241, EC 2.3.1.51). Catalysed by 1-acyl-sn-glycerol-3-phosphate acyltransferase: J9880_10745.
- 1,2-Diacyl-sn-glycerol <=> Phosphatidate. ATP + 1,2-Diacyl-sn-glycerol <=> ADP + Phosphatidate (R02240, EC 2.7.1.107). Catalysed by diacylglycerol kinase (ATP): J9880_05935.
- Phosphatidylcholine <=> (9Z,12Z,15Z)-Octadecatrienoic acid. Phosphatidylcholine + H2O <=> 1-Acyl-sn-glycero-3-phosphocholine + (9Z,12Z,15Z)-Octadecatrienoic acid (R07859, EC 3.1.1.4). Catalysed by phospholipase A1/A2: pldA (J9880_06660).
- Phosphatidylcholine <=> (9Z,12Z,15Z)-Octadecatrienoic acid. Phosphatidylcholine + H2O <=> 2-Acyl-sn-glycero-3-phosphocholine + (9Z,12Z,15Z)-Octadecatrienoic acid (R07860, EC 3.1.1.32). Catalysed by phospholipase A1/A2: pldA.
- ADP <=> ATP. ATP + NDP <=> ADP + Nucleoside triphosphate (R00331, EC 2.7.4.6). Catalysed by nucleoside-diphosphate kinase: ndk (J9880_13025).
- L-Glutamate 5-semialdehyde <=> L-Glutamyl 5-phosphate. L-Glutamate 5-semialdehyde + Orthophosphate + NADP+ <=> L-Glutamyl 5-phosphate + NADPH + H+ (R03313, EC 1.2.1.41). Catalysed by glutamate-5-semialdehyde dehydrogenase: proA (J9880_12490).
- N-Acetyl-L-glutamate 5-semialdehyde <=> N-Acetyl-L-glutamate 5-phosphate. N-Acetyl-L-glutamate 5-semialdehyde + Orthophosphate + NADP+ <=> N-Acetyl-L-glutamate 5-phosphate + NADPH + H+ (R03443, EC 1.2.1.38). Catalysed by N-acetyl-gamma-glutamyl-phosphate reductase: argC (J9880_07065).
- L-Ornithine <=> Putrescine. L-Ornithine <=> Putrescine + CO2 (R00670, EC 4.1.1.17). Catalysed by ornithine decarboxylase: speF (J9880_03460).

Name of this pathway: Biosynthesis of secondary metabolites - Rahnella victoriana
KEGG pathway rvc01110
